Lactobacillus siliginis strain DSM 22696 (Tjmoutinho/Lactobacillus): Pentose and glucuronate interconversions
Organism: Furfurilactobacillus siliginis
7 reactions and 9 genes.
The model file names no subsystems; reactions are grouped by the subsystem or pathway that their identifiers have in BiGG, VMH, KEGG or MetaCyc, so a group may be only a fragment of its pathway.

- ATP + D-Ribulose <=> ADP + H+ + D-Ribulose5-phosphate in the cytosol. ATP:D-ribulose 5-phosphotransferase (EC 2.7.1.16, 2.7.1.47), encoded by 348151_._3_._peg_._892.
- Xylose <=> D-Lyxulose in the cytosol. D-xylose aldose-ketose-isomerase (EC 5.3.1.5), encoded by 348151_._3_._peg_._1237.
- UTP + Glucose-1-phosphate <=> PPi + UDP-glucose in the cytosol. UTP:alpha-D-glucose-1-phosphate uridylyltransferase (EC 2.7.7.9), encoded by 348151_._3_._peg_._1157.
- L-ribulose-5-phosphate <=> L-Xylulose 5-phosphate in the cytosol. L-ribulose-5-phosphate 3-epimerase (EC 5.-.-.-, 5.1.3.1, 5.1.3.22), encoded by 348151_._3_._peg_._1189.
- NADP + L-Lyxitol <=> NADPH + H+ + L-Arabinose in the cytosol. L-Arabitol:NADP+ 1-oxidoreductase (EC 1.1.1.21), encoded by 348151_._3_._peg_._173 or 348151_._3_._peg_._180 or 348151_._3_._peg_._875.
- L-Arabinose <=> L-Ribulose in the cytosol. L-Arabinose aldose-ketose-isomerase (EC 5.3.1.4), encoded by 348151_._3_._peg_._1261.
- L-Xylulose 1-phosphate <=> Glycerone-phosphate + Glycolaldehyde in the cytosol. L-xylulose 1-phosphate glycolaldehyde-lyase (glycerone-phosphate-forming) (EC 4.1.2.19), encoded by 348151_._3_._peg_._1478.